Xenobiotics metabolism in Staphylococcus epidermidis NIHLM095
Subsystem of AGORA2 Staphylococcus epidermidis NIHLM095, a genome-scale metabolic model of Staphylococcus epidermidis NIHLM095, version 2.01. It holds 33 reactions and 31 genes.

- Aldophosphamide + H+ + NADH ⇌ Alcophosphamide + NAD+ in the cytosol. alcophosphamide:NAD+ oxidoreductase, encoded by WP_002493282.1 or HMPREF9995_RS02810 or WP_002494155.1 or HMPREF9995_RS07215.
- 1,4-Benzenedicarboxylic acid + H+ + NADH + O2 → (3S,4R)-3,4-Dihydroxycyclohexa-1,5-diene-1,4-dicarboxylate + NAD+ in the cytosol. benzene-1,4-dicarboxylate, NADH:oxygen oxidoreductase, encoded by WP_002474367.1.
- H2O + NAD+ + o-Formylbenzoic acid ⇌ 2 H+ + NADH + Phthalate in the cytosol. 2-carboxybenzaldehyde dehydrogenase, encoded by WP_002493633.1 or HMPREF9995_RS04495.
- Acetyl-CoA + Chloramphenicol ⇌ Chloramphenicol 3-acetate + CoA in the cytosol. Acetyl-CoA:chloramphenicol O3-acetyltransferase, encoded by HMPREF9995_RS11150 or WP_001831747.1.
- cis-3-Chloro-2-propene-1-ol + NAD+ ⇌ cis-3-Chloroallyl aldehyde + H+ + NADH in the cytosol. cis-3-Chloro-2-propene-1-ol:NAD+ oxidoreductase, encoded by WP_002493282.1 or HMPREF9995_RS02810 or HMPREF9995_RS07215 or WP_002494155.1.
- Cyclopropylmelamine + H2O + H+ ⇌ N-Cyclopropylammeline + Ammonium in the cytosol. Cyromazine hydrolase, encoded by HMPREF9995_RS03535.
- N-Cyclopropylammeline + H2O + H+ ⇌ N-Cyclopropylammelide + Ammonium in the cytosol. N-Cyclopropylammeline Hydrolase, encoded by HMPREF9995_RS03535.
- N-Cyclopropylammelide + H2O + H+ ⇌ Cyanuric acid + Cyclopropylamine in the cytosol. N-Cyclopropylammelide Hydrolase, encoded by HMPREF9995_RS03535.
- 3,4-Dichloroaniline + Malonyl-CoA ⇌ N-(3,4-Dichlorophenyl)-malonamate + CoA in the cytosol. Malonyl-CoA:3,4-dichloroaniline N-malonyltransferase, encoded by HMPREF9995_RS08865.
- Dichloromethane + H2O ⇌ 2 Hydrochloric Acid + formaldehyde in the cytosol. Dichloromethane chloride-lyase (chloride-hydrolysing), encoded by HMPREF9995_RS01915 or WP_002493429.1.
- formaldehyde + Mycothiol + NAD+ ⇌ H+ + NADH + S-Formylmycothiol in the cytosol. formaldehyde:NAD+ oxidoreductase (mycothiol-formylating), encoded by HMPREF9995_RS04495 or WP_002493633.1.
- 5,6-Dihydro-5-fluorouracil + H2O ⇌ alpha-Fluoro-beta-ureidopropionic acid + H+ in the cytosol. 5,6-dihydro-5-fluorouracil amidohydrolase, encoded by HMPREF9995_RS00725.
- 5-Deoxy-5-fluorocytidine + H2O + H+ ⇌ 5-Deoxy-5-fluorouridine + Ammonium in the cytosol. 5-deoxy-5-fluorocytidine aminohydrolase, encoded by HMPREF9995_RS01345.
- 5-Fluorodeoxyuridine + ATP ⇌ 5-Fluorodeoxyuridine monophosphate + ADP in the cytosol. ATP:5-fluorodeoxyuridine 5-phosphotransferase, encoded by WP_002493804.1.
- 5-Fluorouracil + H+ + 5-Phospho-alpha-D-ribose 1-diphosphate ⇌ 5-Fluorouridine monophosphate + Diphosphate in the cytosol. 5-fluorouridine monophosphate:diphosphate phospho-alpha-D-ribosyl-transferase, encoded by HMPREF9995_RS01310 or WP_002446152.1.
- ATP + Guanidinoethyl methyl phosphate ⇌ ADP + H+ + N-Phosphoguanidinoethyl methyl phosphate in the cytosol. ATP:guanidinoethyyl-methyl-phosphate phosphotransferase, encoded by HMPREF9995_RS00590.
- H2O + 2-(2-Hydroxyphenyl)benzenesulfinate ⇌ 2-Hydroxybiphenyl + H+ + Sulfite in the cytosol. 2-hydroxybiphenyl-2-sulfinate sulfohydrolase, encoded by WP_002493582.1.
- Chloral Hydrate + H+ + NADH → Trichloroethanol + H2O + NAD+ in the cytosol. Trichloroethanol:NAD+ Oxidoreductase (EC 1.1.1.1), encoded by WP_002494155.1 or HMPREF9995_RS07215 or HMPREF9995_RS02810 or WP_002493282.1.
- 2-Hydroxy-4-hydroxymethyl-benzaldehyde + H2O + NAD+ ⇌ 4-Hydroxymethylsalicylate + 2 H+ + NADH in the cytosol. 4-Hydroxymethylsalicylaldehyde: NAD+ Oxidoreductase, encoded by HMPREF9995_RS04495 or WP_002493633.1.
- 1-Hydroxy-2-naphthaldehyde + H2O + NAD+ ⇌ 1-Hydroxy-2-naphthoate + 2 H+ + NADH in the cytosol. 1-Hydroxy-2-naphthaldehyde: NAD+ Oxidoreductase, encoded by HMPREF9995_RS04495 or WP_002493633.1.
- 4-Hydroxy-5-phenyltetrahydro-1,3-oxazin-2-one + NAD+ ⇌ 5-Phenyl-1,3-oxazinane-2,4-dione + H+ + NADH in the cytosol. 4-hydroxy-5-phenyltetrahydro-1,3-oxazin-2-one:NAD+ oxidoreductase, encoded by HMPREF9995_RS07215 or WP_002494155.1 or HMPREF9995_RS02810 or WP_002493282.1.
- ATP + Deoxy-5-methylcytidylate ⇌ 5-Methyldeoxycytidine diphosphate + ADP in the cytosol. ATP:5-methyldeoxycytidine-5-phosphate phosphotransferase, encoded by pyrH [WP_002439511.1].
- H2O + 2-Hydroxy-3-methylbenzaldehyde + NAD+ ⇌ 3-Methylsalicylate + 2 H+ + NADH in the cytosol. 3-Methylsalicylaldehyde: NAD+ Oxidoreductase, encoded by HMPREF9995_RS04495 or WP_002493633.1.
- 1-Naphthaldehyde + H2O + NAD+ ⇌ alpha-Naphthoic acid + 2 H+ + NADH in the cytosol. 1-Naphthaldehyde: NAD+ Oxidoreductase, encoded by HMPREF9995_RS04495 or WP_002493633.1.
- 2-Naphthaldehyde + H2O + NAD+ ⇌ beta-Naphthoic acid + 2 H+ + NADH in the cytosol. 2-Naphthaldehyde: NAD+ Oxidoreductase, encoded by HMPREF9995_RS04495 or WP_002493633.1.
- H2O + Penicillin ⇌ H+ + Penicilloic acid in the cytosol. Penicillin hydrolase, encoded by HMPREF9995_RS00725.
- H2O + Pentanamide ⇌ Valeric Acid + Ammonium in the cytosol. Pentanamide amidohydrolase, encoded by pxpB [WP_001831296.1] or EQW00_RS06230 [WP_001832780.1] or WP_002493511.1 or EQW00_RS10180 [WP_001830356.1].
- H2O + Penicillin G → Benzylpenicilloic acid + H+ in the cytosol. Penicillin G Hydrolase, encoded by HMPREF9995_RS00725.
- 2-Phenyl-1,3-propanediol monocarbamate + NAD+ ⇌ 3-Carbamoyl-2-phenylpropionaldehyde + H+ + NADH in the cytosol. 2-phenyl-1,3-propanediol monocarbamate:NAD+ oxidoreductase, encoded by HMPREF9995_RS07215 or WP_002494155.1 or HMPREF9995_RS02810 or WP_002493282.1.
- ATP + Streptomycin ⇌ ADP + Streptomycin 6-phosphate in the cytosol. ATP:streptomycin 6-phosphotransferase, encoded by HMPREF9995_RS10385 or HMPREF9995_RS10390.
- NAD+ + trans-3-Chloro-2-propene-1-ol ⇌ H+ + NADH + trans-3-Chloroallyl aldehyde in the cytosol. trans-3-Chloro-2-propene-1-ol:NAD+ oxidoreductase, encoded by WP_002494155.1 or HMPREF9995_RS07215 or HMPREF9995_RS02810 or WP_002493282.1.
- 6-Thioinosine 5-monophosphate + H2O + NAD+ ⇌ 6-Thioxanthine 5-monophosphate + H+ + NADH in the cytosol. 6-thioinosine 5-monophosphate:NAD+ oxidoreductase, encoded by WP_002493874.1.
- ATP + Viomycin ⇌ ADP + H+ + O-Phosphoviomycin in the cytosol. ATP:viomycin O-phosphotransferase, encoded by WP_002473921.1 or WP_002493565.1 or HMPREF9995_RS03630.